Reactions with no subsystem in Azotobacter vinelandii (strain DJ / ATCC BAA-1303) (part 1 of 6)
Subsystem of Path2Models BMID000000141677, a genome-scale metabolic model of Azotobacter vinelandii (strain DJ / ATCC BAA-1303). It holds 838 reactions and 671 genes.

1. Cystathionine L-homocysteine-lyase (deaminating), EC 4.4.1.8
   H2O + cystathionine <=> homocysteine zwitterion + NH4(+) + pyruvate  (intracellular)
   Genes: Avin_21510

2. R07641, EC 6.3.4.16, 6.3.5.5
   2 H(+) + carbamoyl phosphate(2-) + 2 ADP + phosphate <=> NH4(+) + 2 ATP + bicarbonate  (intracellular)
   Genes: MetaCyc_GJ0M_4296_MONOMER or MetaCyc_GJ0M_4297_MONOMER

3. biotin-carboxyl-carrier-protein:carbon-dioxide ligase (ADP-forming), EC 6.3.4.14
   ATP + bicarbonate + Holo-[carboxylase] <=> Carboxybiotin-carboxyl-carrier protein + ADP + phosphate  (intracellular)
   Genes: Avin_06950 or Avin_06960 or Avin_34190 or Avin_38830

4. Acetyl-CoA:carbon-dioxide ligase (ADP-forming), EC 6.4.1.2
   acetyl-CoA(4-) + Carboxybiotin-carboxyl-carrier protein <=> malonyl-CoA(5-) + Holo-[carboxylase]  (intracellular)
   Genes: Avin_06950 or Avin_06960 or Avin_34190 or Avin_38830

5. MNXR61460_i, EC 1.2.1.27
   H(+) + NADH(2-) + bicarbonate + propanoyl-CoA <=> CoA + H2O + 2-methyl-3-oxopropanoate + NAD(+)  (intracellular)
   Genes: MetaCyc_GJ0M_1071_MONOMER or MetaCyc_GJ0M_1385_MONOMER or MetaCyc_GJ0M_4999_MONOMER

6. 2-Propyn-1-al:NAD+ oxidoreductase, EC 1.2.1.3
   H2O + prop-2-ynal + NAD(+) <=> 2 H(+) + NADH(2-) + propynoate  (intracellular)
   Genes: Avin_08000

7. pyruvate:NAD+ 2-oxidoreductase (CoA-acetylating), EC 1.2.1.-, 1.2.1.51, 1.2.4.1, 1.8.1.4, 2.3.1.12
   CoA + pyruvate + NAD(+) <=> NADH(2-) + CO(2) + acetyl-CoA(4-)  (intracellular)
   Genes: Avin_10770 or Avin_10780 or Avin_10790 or Avin_29750 or Avin_41730 or Avin_41740 or Avin_41750 or Avin_44900 or Avin_44910 or Avin_46160 or Avin_46170 or MetaCyc_GJ0M_4491_MONOMER or MetaCyc_GJ0M_4618_MONOMER or MetaCyc_GJ0M_4619_MONOMER

8. Tetrahydrosarcinapterin + Acetyl-CoA <=> 5-Methyl-H4SPT + CoA + CO, EC 2.3.1.-
   5,6,7,8-tetrahydrosarcinapterin + acetyl-CoA(4-) <=> 5-methyltetrahydrosarcinapterin(4-) + CoA + carbon monoxide(1+)  (intracellular)
   Genes: Avin_04490 or Avin_04500

9. MNXR61853_i, EC 2.3.1.169
   CoA + a [methyl-Co(III) corrinoid Fe-S protein] + carbon monoxide <=> acetyl-CoA(4-) + a [Co(I) corrinoid Fe-S protein]  (intracellular)
   Genes: MetaCyc_GJ0M_1065_MONOMER or MetaCyc_GJ0M_3458_MONOMER or MetaCyc_GJ0M_4277_MONOMER

10. MNXR20546_i, EC 2.1.1.258
   5-methyltetrahydrofolate(2-) + a [Co(I) corrinoid Fe-S protein] <=> (6S)-5,6,7,8-tetrahydrofolate + a [methyl-Co(III) corrinoid Fe-S protein]  (intracellular)

11. R09093
   (6R)-5,10-methylenetetrahydrofolate + H2O <=> formaldehyde + (6S)-5,6,7,8-tetrahydrofolate  (intracellular)

12. methanol:hydrogen-peroxide oxidoreductase, EC 1.11.1.21, 1.11.1.6, 1.11.1.7
   2 H2O + formaldehyde <=> methanol + hydrogen peroxide  (intracellular)
   Genes: Avin_47920 or Avin_05880

13. MNXR21002_i, EC 3.1.1.1
   H(+) + methanol + indole-3-acetate <=> methyl indole-3-acetate + H2O  (intracellular)
   Genes: MetaCyc_GJ0M_1127_MONOMER or MetaCyc_GJ0M_1958_MONOMER

14. MNXR62209_i, EC 3.1.1.1
   H2O + methyl (-)-jasmonate <=> H(+) + methanol + jasmonate  (intracellular)
   Genes: MetaCyc_GJ0M_1127_MONOMER or MetaCyc_GJ0M_1958_MONOMER

15. MNXR24752_i, EC 3.1.1.1
   H(+) + methanol + salicylate <=> methyl salicylate + H2O  (intracellular)
   Genes: MetaCyc_GJ0M_1127_MONOMER or MetaCyc_GJ0M_1958_MONOMER

16. MNXR63823_i
   4 H(+) + methanesulfonate + flavin mononucleotide + formaldehyde <=> FMNH2 + dimethyl sulfone + dioxygen  (intracellular)
   Genes: MetaCyc_GJ0M_4359_MONOMER

17. MNXR24007_i, EC 1.14.13.-
   H2O + dimethyl sulfone + NADP(+) <=> H(+) + dioxygen + NADPH + dimethyl sulfoxide  (intracellular)
   Genes: MetaCyc_GJ0M_884_MONOMER

18. MNXR24006_i, EC 1.14.13.-
   H2O + NADP(+) + dimethyl sulfoxide <=> H(+) + dioxygen + dimethyl sulfide + NADPH  (intracellular)
   Genes: MetaCyc_GJ0M_884_MONOMER

19. MNXR55404_i, EC 1.14.14.5
   H(+) + H2O + glycolaldehyde + flavin mononucleotide + HSO(3)(-) <=> 2-hydroxyethane-1-sulfonate + FMNH2 + dioxygen  (intracellular)
   Genes: MetaCyc_GJ0M_368_MONOMER or MetaCyc_GJ0M_2185_MONOMER or MetaCyc_GJ0M_3053_MONOMER or MetaCyc_GJ0M_3135_MONOMER or MetaCyc_GJ0M_4390_MONOMER

20. nitrilotriacetate,FMNH2:oxygen oxidoreductase (glyoxylate-forming), EC 1.14.14.10
   H2O + ammoniodiacetate + flavin mononucleotide + glyoxylate <=> FMNH2 + dioxygen + nitrilotriacetate  (intracellular)
   Genes: MetaCyc_GJ0M_2944_MONOMER

21. MNXR23444_i, EC 1.14.99.40
   H(+) + NADH(2-) + FMNH2 + dioxygen <=> 5,6-dimethylbenzimidazole + D-erythrose 4-phosphate(2-) + unknown + NAD(+)  (intracellular)
   Genes: MetaCyc_GJ0M_3310_MONOMER

22. MNXR24134_i
   selenophosphate + tRNA containing 5-methylaminomethyl-2-thiouridylate <=> tRNA containing 5-methylaminomethyl-2-selenouridine + unknown  (intracellular)
   Genes: MetaCyc_GJ0M_1019_MONOMER

23. 2-Oxoglutarate dehydrogenase complex, EC 1.2.1.52, 1.2.4.2, 1.8.1.4, 2.3.1.61
   CoA + 2-oxoglutarate + NAD(+) <=> NADH(2-) + CO(2) + succinyl-CoA(5-)  (intracellular)
   Genes: Avin_29750 or Avin_29760 or Avin_29770

24. 2-oxoglutarate:[dihydrolipoyllysine-residue succinyltransferase]-lipoyllysine 2-oxidoreductase (decarboxylating, acceptor-succinylating), EC 1.2.4.2
   2 H(+) + 2-oxoglutarate + Enzyme N6-(lipoyl)lysine <=> CO(2) + [Dihydrolipoyllysine-residue succinyltransferase] S-succinyldihydrolipoyllysine  (intracellular)
   Genes: Avin_29750 or Avin_29760 or Avin_29770

25. R09094
   H(+) + formate <=> CO(2) + H2  (intracellular)
   Genes: Avin_03810 or Avin_03830 or MetaCyc_GJ0M_2333_MONOMER

26. RXN-13158.c, EC 1.1.1.85
   NAD(+) + (2R,3S)-3-isopropylmalate(2-) <=> NADH(2-) + CO(2) + 4-methyl-2-oxopentanoate  (intracellular)
   Genes: Avin_34260 or MetaCyc_GJ0M_3427_MONOMER

27. (S)-3-methyl-2-oxopentanoate:NAD+ 2-oxidoreductase (CoA-methylbutanoylating), EC 1.2.1.-, 1.2.1.25
   CoA + (S)-3-methyl-2-oxovalerate + NAD(+) <=> NADH(2-) + CO(2) + 2-methylbutanoyl-CoA  (intracellular)
   Genes: MetaCyc_GJ0M_2975_MONOMER

28. MNXR37192_i, EC 2.3.1.168
   2-methylbutanoyl-CoA + an [apo BCAA dehydrogenase E2 protein] N6-dihydrolipoyl-L-lysine <=> [lipoamide acyltransferase] N6-S-[2-methylbutanoyl]dihydrolipoyl-L-lysine + CoA  (intracellular)

29. MNXR20554_i, EC 1.2.4.4
   (S)-3-methyl-2-oxovalerate + an [apo BCAA dehydrogenase E2 protein] N6-lipoyl-L-lysine <=> [lipoamide acyltransferase] N6-S-[2-methylbutanoyl]dihydrolipoyl-L-lysine + CO(2)  (intracellular)
   Genes: MetaCyc_GJ0M_1078_MONOMER or MetaCyc_GJ0M_4176_MONOMER

30. MNXR61836_i, EC 2.3.1.37
   H(+) + glycine + succinyl-CoA <=> CoA + CO(2) + 5-aminolevulinate  (intracellular)
   Genes: MetaCyc_GJ0M_600_MONOMER

31. R03758, EC 1.1.1.103
   2 H(+) + L-2-amino-3-oxobutanoate <=> ammonioacetone + CO(2)  (intracellular)

32. MNXR23978_i, EC 4.1.1.87
   H(+) + a malonate decarboxylase (malonyl form) <=> CO(2) + a malonate decarboxylase (acetyl form)  (intracellular)
   Genes: MetaCyc_GJ0M_1028_MONOMER or MetaCyc_GJ0M_1030_MONOMER or MetaCyc_GJ0M_1031_MONOMER or MetaCyc_GJ0M_1032_MONOMER

33. MNXR23977_i, EC 2.3.1.187
   malonate(2-) + a malonate decarboxylase (acetyl form) <=> acetate + a malonate decarboxylase (malonyl form)  (intracellular)

34. MNXR63809_i, EC 2.3.1.-
   holo-[acyl-carrier protein] + malonyl-CoA <=> CoA + a malonate decarboxylase (malonyl form)  (intracellular)

35. citrate oxaloacetate-lyase (forming acetate from the pro-S carboxymethyl group of citrate), EC 4.1.3.6
   citrate <=> acetate + oxaloacetate  (intracellular)
   Genes: Avin_34570 or Avin_29820 or MetaCyc_GJ0M_3462_MONOMER

36. O3-acetyl-L-serine:thiosulfate 2-amino-2-carboxyethyltransferase (reducing, L-cysteine-forming), EC 2.5.1.47, 2.5.1.49, 4.2.99.8
   H(+) + thioredoxin + trioxidosulfanidosulfate(1-) + O-acetyl-L-serine zwitterion <=> thioredoxin disulfide + acetate + L-cysteine zwitterion + HSO(3)(-)  (intracellular)
   Genes: Avin_32850 or Avin_37080

37. phenyl acetate acetylhydrolase, EC 3.1.1.2
   H2O + phenyl acetate <=> H(+) + acetate + phenol  (intracellular)
   Genes: MetaCyc_GJ0M_2305_MONOMER

38. Arylsulfate:phenol sulfotransferase, EC 2.8.2.22
   aryl sulfate + phenol <=> aryl sulfate + phenol  (intracellular)
   Genes: MetaCyc_GJ0M_830_MONOMER

39. 3'-Phosphoadenylylsulfate:phenol sulfotransferase, EC 2.8.2.1
   phenol + 3'-phosphoadenosine-5'-phosphosulfate <=> aryl sulfate + adenosine 3',5'-bisphosphate  (intracellular)
   Genes: MetaCyc_GJ0M_830_MONOMER

40. aryl-sulfate sulfohydrolase, EC 3.1.6.1
   H(+) + phenol + sulfate <=> aryl sulfate + H2O  (intracellular)
   Genes: MetaCyc_GJ0M_1041_MONOMER or MetaCyc_GJ0M_2339_MONOMER or MetaCyc_GJ0M_2592_MONOMER

41. MNXR62275_i, EC 2.8.2.1
   H(+) + 6-sulfatoxymelatonin + adenosine 3',5'-bisphosphate <=> 3'-phosphoadenosine-5'-phosphosulfate + 6-hydroxymelatonin  (intracellular)
   Genes: MetaCyc_GJ0M_830_MONOMER

42. MNXR20941_i, EC 2.8.2.1
   H(+) + adenosine 3',5'-bisphosphate + thyroxine sulfate(1-) <=> 3'-phosphoadenosine-5'-phosphosulfate + thyroxine  (intracellular)
   Genes: MetaCyc_GJ0M_830_MONOMER

43. MNXR1767_i, EC 2.8.2.1
   H(+) + dopamine 3-O-sulfate + adenosine 3',5'-bisphosphate <=> dopamine + 3'-phosphoadenosine-5'-phosphosulfate  (intracellular)
   Genes: MetaCyc_GJ0M_830_MONOMER

44. MNXR21030_i, EC 2.8.2.1
   H(+) + serotonin O-sulfate + adenosine 3',5'-bisphosphate <=> serotonin + 3'-phosphoadenosine-5'-phosphosulfate  (intracellular)
   Genes: MetaCyc_GJ0M_830_MONOMER

45. MNXR62276_i, EC 2.8.2.1
   H(+) + N-acetyl-serotonin sulfate + adenosine 3',5'-bisphosphate <=> 3'-phosphoadenosine-5'-phosphosulfate + N-acetylserotonin  (intracellular)
   Genes: MetaCyc_GJ0M_830_MONOMER

46. MNXR5132_i, EC 2.8.2.1
   H(+) + adenosine 3',5'-bisphosphate + triiodothyronine sulfate <=> 3,3',5-triiodo-L-thyronine + 3'-phosphoadenosine-5'-phosphosulfate  (intracellular)
   Genes: MetaCyc_GJ0M_830_MONOMER

47. MNXR21033_i, EC 2.8.2.1
   H(+) + 5-hydroxytryptophol sulfate + adenosine 3',5'-bisphosphate <=> 3'-phosphoadenosine-5'-phosphosulfate + 5-hydroxytryptophol  (intracellular)
   Genes: MetaCyc_GJ0M_830_MONOMER

48. MNXR21032_i, EC 1.1.1.1
   H(+) + NADH(2-) + (5-hydroxyindol-3-yl)acetaldehyde <=> NAD(+) + 5-hydroxytryptophol  (intracellular)
   Genes: MetaCyc_GJ0M_2896_MONOMER

49. L-Histidinol:NAD+ oxidoreductase, EC 1.1.1.23
   3 H(+) + 2 NADH(2-) + L-histidine zwitterion <=> L-histidinol(1+) + H2O + 2 NAD(+)  (intracellular)
   Genes: Avin_12930 or MetaCyc_GJ0M_1292_MONOMER

50. MNXR23091_i, EC 1.2.1.-
   2 H2O + L-1-piperideine-6-carboxylate + NAD(+) <=> H(+) + NADH(2-) + L-2-aminoadipate  (intracellular)

51. MNXR26379_i, EC 1.17.1.4
   2 H(+) + NADH(2-) + urate <=> 9H-xanthine + H2O + NAD(+)  (intracellular)
   Genes: MetaCyc_GJ0M_2229_MONOMER

52. MNXR61443_i, EC 1.1.1.178
   H(+) + NADH(2-) + 2-methylacetoacetyl-CoA(4-) <=> 2-methyl-3-hydroxybutyryl-CoA + NAD(+)  (intracellular)
   Genes: MetaCyc_GJ0M_2367_MONOMER

53. MNXR64201_i, EC 4.2.1.17
   H2O + 2-methylbut-2-enoyl-CoA <=> 2-methyl-3-hydroxybutyryl-CoA  (intracellular)
   Genes: MetaCyc_GJ0M_1068_MONOMER or MetaCyc_GJ0M_1070_MONOMER or MetaCyc_GJ0M_1355_MONOMER or MetaCyc_GJ0M_1769_MONOMER or MetaCyc_GJ0M_2113_MONOMER

54. MNXR62429_i, EC 1.1.1.35
   H(+) + NADH(2-) + acetoacetyl-CoA <=> (S)-3-hydroxybutanoyl-CoA(4-) + NAD(+)  (intracellular)
   Genes: MetaCyc_GJ0M_1742_MONOMER or MetaCyc_GJ0M_5137_MONOMER

55. MNXR61626_i, EC 1.1.1.157
   H(+) + NADPH + acetoacetyl-CoA <=> (S)-3-hydroxybutanoyl-CoA(4-) + NADP(+)  (intracellular)
   Genes: MetaCyc_GJ0M_2529_MONOMER

56. squalene synthase, EC 2.5.1.21
   H(+) + 2 Farnesyl diphosphate + NADPH <=> 2 diphosphate(3-) + squalene + NADP(+)  (intracellular)
   Genes: Avin_20770 or MetaCyc_GJ0M_2084_MONOMER

57. RXN-14050
   1-pyrroline-3-hydroxy-5-carboxylate + NADP(+) + 2 H2O <=> NADPH + H(+) + 4-hydroxy-L-glutamate: C5H8NO5  (intracellular)
   Genes: MetaCyc_GJ0M_1391_MONOMER

58. RXN-14014
   (S)-2,3,4,5-tetrahydrodipicolinate(2-) + NADP(+) + H2O <=> (4S)-4-hydroxy-2,3,4,5-tetrahydro-(2S)-dipicolinate + NADPH + H(+)  (intracellular)
   Genes: MetaCyc_GJ0M_4298_MONOMER

59. reduced-riboflavin:NADP+ oxidoreductase, EC 1.5.1.30, 1.5.1.41
   2 H(+) + riboflavin + NADPH <=> H(+) + reduced riboflavin + NADP(+)  (intracellular)
   Genes: MetaCyc_GJ0M_3055_MONOMER

60. MNXR24381_i, EC 1.3.1.-
   a (1'-hydroxy-3',5'-dioxo-2'-(3''-oxobutanoyl)cyclohexyl)-3,5-dioxohexanethioate-[PKS-acp] + NADPH <=> a (1',5'-dihydroxy-3'-oxo-2'-(3''-oxobutanoyl)cyclohexyl)-3,5-dioxohexanethioate-[PKS-acp] + NADP(+)  (intracellular)
   Genes: MetaCyc_GJ0M_2175_MONOMER or MetaCyc_GJ0M_2237_MONOMER or MetaCyc_GJ0M_2590_MONOMER or MetaCyc_GJ0M_2636_MONOMER or MetaCyc_GJ0M_3252_MONOMER or MetaCyc_GJ0M_3255_MONOMER or MetaCyc_GJ0M_3257_MONOMER or MetaCyc_GJ0M_3389_MONOMER or MetaCyc_GJ0M_3810_MONOMER or MetaCyc_GJ0M_3811_MONOMER or MetaCyc_GJ0M_3822_MONOMER or MetaCyc_GJ0M_4464_MONOMER or MetaCyc_GJ0M_4909_MONOMER or MetaCyc_GJ0M_5131_MONOMER

61. nitric oxide, NADPH2:oxygen oxidoreductase, EC 1.14.12.17
   H(+) + 2 nitrate + NADP(+) <=> 2 nitric oxide + 2 dioxygen + NADPH  (intracellular)
   Genes: MetaCyc_GJ0M_5096_MONOMER

62. MNXR22261_i, EC 1.4.3.19
   H(+) + 2-iminoacetate + hydrogen peroxide <=> glycine + dioxygen  (intracellular)
   Genes: MetaCyc_GJ0M_1184_MONOMER

63. MNXR63891_i, EC 4.1.2.5
   2-amino-3-hydroxybutanoic acid <=> glycine + acetaldehyde  (intracellular)
   Genes: MetaCyc_GJ0M_4100_MONOMER

64. acetyl-CoA:acetoin O-acetyltransferase, EC 2.3.1.190
   H(+) + NADH(2-) + acetyl-CoA(4-) + acetaldehyde <=> CoA + acetoin + NAD(+)  (intracellular)

65. NADH:trimethylamine-N-oxide oxidoreductase, EC 1.6.6.9, 1.7.2.3
   H2O + trimethylamine + NAD(+) <=> 2 H(+) + NADH(2-) + trimethylamine N-oxide  (intracellular)
   Genes: MetaCyc_GJ0M_2194_MONOMER

66. MNXR37199_i, EC 1.1.1.18
   H(+) + NADH(2-) + 2D-2,3,5/4,6-pentahydroxycyclohexanone <=> myo-inositol + NAD(+)  (intracellular)
   Genes: MetaCyc_GJ0M_943_MONOMER or MetaCyc_GJ0M_3144_MONOMER or MetaCyc_GJ0M_5002_MONOMER

67. MNXR62331_i, EC 1.2.1.27
   H(+) + NADH(2-) + bicarbonate + propanoyl-CoA <=> CoA + H2O + NAD(+) + (S)-methylmalonate semialdehyde  (intracellular)

68. RXN-14056
   (R)-methylmalonate-semialdehyde <=> (S)-methylmalonate semialdehyde  (intracellular)

69. MNXR22917_i, EC 1.8.1.4
   H(+) + NADH(2-) + a [2-oxoglutarate dehydrogenase E2 protein] N6-lipoyl-L-lysine <=> a [2-oxoglutarate dehydrogenase E2 protein] N6-dihydrolipoyl-L-lysine + NAD(+)  (intracellular)
   Genes: MetaCyc_GJ0M_2977_MONOMER

70. MNXR63852_i, EC 2.3.1.61
   H(+) + a [2-oxoglutarate dehydrogenase E2 protein] N6-dihydrolipoyl-L-lysine + succinyl-CoA <=> CoA + a [2-oxoglutarate dehydrogenase E2 protein] N6-S-succinyldihydrolipoyl-L-lysine  (intracellular)
   Genes: MetaCyc_GJ0M_2976_MONOMER or MetaCyc_GJ0M_2977_MONOMER

71. MNXR19607_i, EC 1.2.4.2
   2 H(+) + a [2-oxoglutarate dehydrogenase E2 protein] N6-lipoyl-L-lysine + 2-oxoglutarate <=> a [2-oxoglutarate dehydrogenase E2 protein] N6-S-succinyldihydrolipoyl-L-lysine + CO(2)  (intracellular)
   Genes: MetaCyc_GJ0M_2977_MONOMER

72. malonate carboxy-lyase (biotin-independent/biotin-dependent), EC 4.1.1.88, 4.1.1.89
   H(+) + malonate(2-) <=> CO(2) + acetate  (intracellular)
   Genes: MetaCyc_GJ0M_1028_MONOMER or MetaCyc_GJ0M_1030_MONOMER or MetaCyc_GJ0M_1031_MONOMER or MetaCyc_GJ0M_1032_MONOMER

73. O3-Acetyl-L-serine acetate-lyase (adding hydrogen sulfide), EC 2.5.1.47
   2 H(+) + acetate + L-selenocysteine zwitterion <=> H(+) + O-acetyl-L-serine zwitterion + hydrogen selenide  (intracellular)
   Genes: MetaCyc_GJ0M_3716_MONOMER

74. MNXR62703_i
   H(+) + NADPH + glutathioselenol(1-) <=> NADP(+) + glutathione + hydrogen selenide  (intracellular)

75. MNXR20655_i, EC 1.8.4.-
   2 glutathione + an oxidized glutaredoxin <=> glutathione disulfide(2-) + a reduced glutaredoxin  (intracellular)

76. MNXR24028_i, EC 1.20.4.1
   H2O + arsenite(1-) + an oxidized glutaredoxin <=> a reduced glutaredoxin + arsenate(2-)  (intracellular)
   Genes: MetaCyc_GJ0M_3070_MONOMER or MetaCyc_GJ0M_3690_MONOMER

77. MNXR62674_i, EC 1.8.4.9
   3 H(+) + selenous acid + AMP + glutathione disulfide(2-) <=> 2 H(+) + adenosine 5'-phosphoselenate + 2 glutathione  (intracellular)

78. S-(2-Hydroxyacyl)glutathione hydrolase, EC 3.1.2.6
   H2O + S-(2-hydroxyacyl)glutathione <=> glutathione + 2-hydroxy carboxylate  (intracellular)
   Genes: MetaCyc_GJ0M_2962_MONOMER

79. MNXR63158_i, EC 2.5.1.18
   glutathione + 4-hydroxynon-2-enal <=> 4-hydroxy-2-nonenal-glutathione conjugate  (intracellular)
   Genes: MetaCyc_GJ0M_1336_MONOMER or MetaCyc_GJ0M_2238_MONOMER or MetaCyc_GJ0M_2262_MONOMER or MetaCyc_GJ0M_4870_MONOMER

80. MNXR63159_i, EC 3.4.19.9
   H2O + 4-hydroxy-2-nonenal-glutathione conjugate <=> L-glutamate + 4-hydroxy-2-nonenal-[Cys-Gly] conjugate  (intracellular)

81. MNXR63160_i, EC 3.4.11.2
   H2O + 4-hydroxy-2-nonenal-[Cys-Gly] conjugate <=> glycine + 4-hydroxy-2-nonenal-[L-Cys] conjugate  (intracellular)
   Genes: MetaCyc_GJ0M_1879_MONOMER

82. MNXR23967_i
   H2O + ammoniodiacetate <=> 2 H(+) + glycine + glyoxylate  (intracellular)

83. MNXR22522_i
   2 H2O + acetyl-CoA(4-) <=> 5 H(+) + CoA + glyoxylate  (intracellular)

84. glycine:NAD+ oxidoreductase (deaminating), EC 1.4.1.1, 1.4.1.10
   H2O + glycine + NAD(+) <=> H(+) + NADH(2-) + NH4(+) + glyoxylate  (intracellular)
   Genes: MetaCyc_GJ0M_2605_MONOMER or MetaCyc_GJ0M_4727_MONOMER

85. MNXR3074_i, EC 4.1.3.1
   D-threo-isocitrate(3-) <=> succinate(2-) + glyoxylate  (intracellular)
   Genes: MetaCyc_GJ0M_2846_MONOMER

86. MNXR62931_i, EC 1.4.3.19
   H(+) + 2-iminoacetate + H2O <=> NH4(+) + glyoxylate  (intracellular)

87. RXN-13990
   L-4-hydroxy-2-keto-glutarate: C5H4O6 <=> glyoxylate + pyruvate  (intracellular)
   Genes: MetaCyc_GJ0M_3435_MONOMER

88. 2-Acetolactate pyruvate-lyase (carboxylating), EC 2.2.1.6
   pyruvate + 2-Hydroxyethyl-ThPP <=> H(+) + 2-acetyllactate + Thiamine diphosphate  (intracellular)
   Genes: Avin_42510 or Avin_42520

89. MNXR63289_i
   H(+) + 2-acetyllactate + an oxidized electron acceptor <=> CO(2) + butane-2,3-dione + AH2  (intracellular)

90. succinate:acceptor oxidoreductase, EC 1.3.99.1
   AH2 + fumarate(2-) <=> succinate(2-) + an oxidized electron acceptor  (intracellular)
   Genes: Avin_29780 or Avin_29790 or Avin_29800 or Avin_29810 or MetaCyc_GJ0M_2032_MONOMER or MetaCyc_GJ0M_2041_MONOMER or MetaCyc_GJ0M_2139_MONOMER

91. MNXR57578_i, EC 4.1.99.19
   2 H(+) + 2-iminoacetate + 5'-deoxyadenosine + L-methionine zwitterion + 4-methylphenol + an oxidized electron acceptor <=> S-adenosyl-L-methionine + AH2 + L-tyrosine zwitterion  (intracellular)

92. (R)-2-hydroxy-acid:acceptor 2-oxidoreductase, EC 1.1.99.6
   pyruvate + AH2 <=> (R)-lactate + an oxidized electron acceptor  (intracellular)
   Genes: MetaCyc_GJ0M_527_MONOMER or MetaCyc_GJ0M_705_MONOMER or MetaCyc_GJ0M_2161_MONOMER or MetaCyc_GJ0M_3058_MONOMER or MetaCyc_GJ0M_3981_MONOMER or MetaCyc_GJ0M_4369_MONOMER

93. L-sorbose:acceptor 1-oxidoreductase, EC 1.1.99.32
   AH2 + L-xylo-hexos-2-ulose <=> L-sorbopyranose + an oxidized electron acceptor  (intracellular)

94. D-Sorbitol:(acceptor) 1-oxidoreductase, EC 1.1.99.21
   AH2 + L-sorbopyranose <=> D-glucitol + an oxidized electron acceptor  (intracellular)
   Genes: MetaCyc_GJ0M_4407_MONOMER

95. MNXR62000_i
   pyruvate + AH2 <=> (S)-lactate + an oxidized electron acceptor  (intracellular)
   Genes: MetaCyc_GJ0M_1235_MONOMER or MetaCyc_GJ0M_2147_MONOMER

96. hydrogen:(acceptor) oxidoreductase, EC 1.12.1.2, 1.12.2.1, 1.12.99.6
   AH2 <=> an oxidized electron acceptor + H2  (intracellular)
   Genes: MetaCyc_GJ0M_4907_MONOMER or MetaCyc_GJ0M_5046_MONOMER or MetaCyc_GJ0M_5048_MONOMER

97. MNXR62777_i, EC 1.3.99.-
   H(+) + AH2 + N-methylmyosmine <=> (S)-nicotine + an oxidized electron acceptor  (intracellular)

98. MNXR62780_i
   H2O + an oxidized electron acceptor + 4-oxo-4-(pyridin-3-yl)butanoate <=> AH2 + 4-(6-hydroxypyridin-3-yl)-4-oxobutanoate  (intracellular)

99. MNXR62680_i, EC 1.3.99.-
   AH2 + (2E)-3-[(3aS,4S,5R,7aS)-5-hydroxy-7a-methyl-1-oxo-octahydro-1H-inden-4-yl]prop-2-enoyl-CoA <=> 5-hydroxy-3-[(3aS,4S,5R,7aS)-7a-methyl-1,5-dioxo-octahydro-1H-inden-4-yl]propanoyl-CoA + an oxidized electron acceptor  (intracellular)

100. MNXR22342_i, EC 1.1.1.145
   H(+) + NADPH + 3-[(3aS,4S,7aS)-7a-methyl-1,5-dioxo-octahydro-1H-inden-4-yl]propanoyl-CoA <=> 5-hydroxy-3-[(3aS,4S,5R,7aS)-7a-methyl-1,5-dioxo-octahydro-1H-inden-4-yl]propanoyl-CoA + NADP(+)  (intracellular)

101. RXN-14023
   glycolaldehyde + H(+) + NADPH <=> ethylene glycol + NADP(+)  (intracellular)
   Genes: MetaCyc_GJ0M_925_MONOMER or MetaCyc_GJ0M_1850_MONOMER or MetaCyc_GJ0M_4575_MONOMER or MetaCyc_GJ0M_4923_MONOMER or MetaCyc_GJ0M_4987_MONOMER

102. MNXR62516_i, EC 1.2.1.-
   H(+) + H(+) + apo-4'-lycopenoate + NADPH <=> apo-4'-lycopenal + H2O + NADP(+)  (intracellular)
   Genes: MetaCyc_GJ0M_925_MONOMER or MetaCyc_GJ0M_1850_MONOMER or MetaCyc_GJ0M_4575_MONOMER or MetaCyc_GJ0M_4923_MONOMER or MetaCyc_GJ0M_4987_MONOMER

103. 3-succinoylsemialdehyde-pyridine dehydrogenase, EC 1.2.1.83
   2 H(+) + NADPH + 4-oxo-4-(pyridin-3-yl)butanoate <=> 4-oxo-4-(pyridin-3-yl)butanal + H2O + NADP(+)  (intracellular)

104. pesudooxynicotine oxidase, EC 1.4.3.24
   H2O + dioxygen + pseudooxynicotine <=> 4-oxo-4-(pyridin-3-yl)butanal + hydrogen peroxide + methylammonium  (intracellular)

105. aldehyde:NADP+ oxidoreductase, EC 1.2.1.4, 1.2.1.5
   H2O + aldehyde + NADP(+) <=> 2 H(+) + NADPH + fatty acid anion  (intracellular)
   Genes: MetaCyc_GJ0M_925_MONOMER or MetaCyc_GJ0M_1850_MONOMER or MetaCyc_GJ0M_4575_MONOMER or MetaCyc_GJ0M_4923_MONOMER or MetaCyc_GJ0M_4987_MONOMER

106. Acyl-CoA hydrolase, EC 3.1.2.18, 3.1.2.19, 3.1.2.20
   H2O + acyl-CoA <=> H(+) + CoA + fatty acid anion  (intracellular)
   Genes: MetaCyc_GJ0M_780_MONOMER

107. Carboxylic-ester hydrolase, EC 3.1.1.1
   H(+) + fatty acid anion + a primary alcohol <=> carboxylic ester + H2O  (intracellular)
   Genes: MetaCyc_GJ0M_1127_MONOMER or MetaCyc_GJ0M_1944_MONOMER or MetaCyc_GJ0M_1958_MONOMER

108. MNXR63220_i, EC 1.2.1.3
   H2O + fatty aldehyde + NAD(+) <=> H(+) + NADH(2-) + fatty acid anion  (intracellular)
   Genes: MetaCyc_GJ0M_519_MONOMER or MetaCyc_GJ0M_807_MONOMER or MetaCyc_GJ0M_2204_MONOMER or MetaCyc_GJ0M_4804_MONOMER

109. Acyl phosphate phosphohydrolase, EC 3.6.1.7
   H(+) + fatty acid anion + phosphate <=> acyl monophosphate + H2O  (intracellular)
   Genes: MetaCyc_GJ0M_3687_MONOMER

110. MNXR61625_i
   CoA + 2-oxoglutarate + NAD(+) <=> NADH(2-) + CO(2) + succinyl-CoA  (intracellular)
   Genes: MetaCyc_GJ0M_2977_MONOMER

111. MNXR61630_i, EC 2.8.3.5
   3-oxo monocarboxylic acid + succinyl-CoA <=> 3-oxo-fatty acyl-CoA(4-) + succinate(2-)  (intracellular)
   Genes: MetaCyc_GJ0M_1763_MONOMER or MetaCyc_GJ0M_1764_MONOMER or MetaCyc_GJ0M_5139_MONOMER or MetaCyc_GJ0M_5140_MONOMER

112. MNXR61995_i, EC 2.3.1.16
   CoA + 3-oxo-fatty acyl-CoA(4-) <=> acetyl-CoA(4-) + a 2,3,4-saturated fatty acyl CoA  (intracellular)
   Genes: MetaCyc_GJ0M_1427_MONOMER or MetaCyc_GJ0M_1446_MONOMER or MetaCyc_GJ0M_1743_MONOMER or MetaCyc_GJ0M_3827_MONOMER

113. MNXR61858_i, EC 6.2.1.3
   diphosphate(3-) + AMP + a 2,3,4-saturated fatty acyl CoA <=> CoA + ATP + a 2,3,4-saturated fatty acid  (intracellular)
   Genes: MetaCyc_GJ0M_1744_MONOMER or MetaCyc_GJ0M_2532_MONOMER or MetaCyc_GJ0M_3013_MONOMER

114. MNXR64197_i, EC 3.1.2.2
   H2O + a 2,3,4-saturated fatty acyl CoA <=> H(+) + CoA + a 2,3,4-saturated fatty acid  (intracellular)

115. MNXR64144_i, EC 1.2.1.-
   H2O + fatty aldehyde + NAD(+) <=> 2 H(+) + NADH(2-) + a 2,3,4-saturated fatty acid  (intracellular)
   Genes: MetaCyc_GJ0M_519_MONOMER or MetaCyc_GJ0M_807_MONOMER or MetaCyc_GJ0M_2204_MONOMER or MetaCyc_GJ0M_4804_MONOMER

116. MNXR61473_i, EC 1.8.1.4
   H(+) + NADH(2-) + a [lipoyl-carrier protein] N6-lipoyl-L-lysine <=> a [lipoyl-carrier protein] N6-dihydrolipoyl-L-lysine + NAD(+)  (intracellular)
   Genes: MetaCyc_GJ0M_2975_MONOMER

117. MNXR22918_i, EC 1.8.1.4
   H(+) + NADH(2-) + an [apo BCAA dehydrogenase E2 protein] N6-lipoyl-L-lysine <=> an [apo BCAA dehydrogenase E2 protein] N6-dihydrolipoyl-L-lysine + NAD(+)  (intracellular)

118. MNXR19382_i, EC 2.3.1.168
   isobutyryl-CoA + an [apo BCAA dehydrogenase E2 protein] N6-dihydrolipoyl-L-lysine <=> an [apo BCAA dehydrogenase E2 protein] N6-S-[2-methylpropanoyl]dihydrolipoyl-L-lysine + CoA  (intracellular)

119. MNXR61463_i, EC 1.2.4.4
   H(+) + 3-methyl-2-oxobutanoate + an [apo BCAA dehydrogenase E2 protein] N6-lipoyl-L-lysine <=> an [apo BCAA dehydrogenase E2 protein] N6-S-[2-methylpropanoyl]dihydrolipoyl-L-lysine + CO(2)  (intracellular)

120. phytanoyl-CoA, 2-oxoglutarate:oxygen oxidoreductase (2-hydroxylating), EC 1.14.11.18
   CO(2) + succinate(2-) + 2-hydroxyphytanoyl-CoA(4-) <=> 2-oxoglutarate + dioxygen + phytanoyl-CoA(4-)  (intracellular)
   Genes: MetaCyc_GJ0M_2622_MONOMER or MetaCyc_GJ0M_2716_MONOMER or MetaCyc_GJ0M_4198_MONOMER

121. L-Lysine:2-oxoglutarate 6-aminotransferase, EC 2.6.1.36
   2-oxoglutarate + L-lysinium(1+) <=> allysine zwitterion + L-glutamate  (intracellular)
   Genes: MetaCyc_GJ0M_4667_MONOMER

122. MNXR63924_i, EC 2.4.1.-
   2 H(+) + diphosphate(3-) + AMP + glutamyl-queuosine at position 34 of a tRNAAsp <=> ATP + L-glutamate + queuosine at position 34 of a tRNAAsp  (intracellular)
   Genes: MetaCyc_GJ0M_4267_MONOMER

123. MNXR61606_i, EC 2.6.1.57
   2-oxoglutarate + aromatic amino acid <=> L-glutamate + an aromatic oxo-acid  (intracellular)
   Genes: MetaCyc_GJ0M_2018_MONOMER

124. MNXR63001_i
   L-glutamate + N-acetylglutaminylglutamine amide <=> L-glutamine zwitterion + N-acetylglutaminylglutamine  (intracellular)
   Genes: MetaCyc_GJ0M_4885_MONOMER

125. MNXR63000_i
   H(+) + CoA + H2O + N-acetylglutaminylglutamine <=> acetyl-CoA(4-) + 2 L-glutamine zwitterion  (intracellular)
   Genes: MetaCyc_GJ0M_3502_MONOMER

126. MNXR63950_i, EC 2.3.1.16, 2.3.1.n11
   CoA + 3-oxo-5,6-dehydrosuberyl-CoA <=> acetyl-CoA(4-) + 2,3-dehydroadipyl-CoA  (intracellular)
   Genes: MetaCyc_GJ0M_3827_MONOMER

127. MNXR63951_i, EC 4.2.1.17
   H2O + 2,3-dehydroadipyl-CoA <=> 3-hydroxyadipyl-CoA  (intracellular)
   Genes: MetaCyc_GJ0M_1068_MONOMER or MetaCyc_GJ0M_1070_MONOMER or MetaCyc_GJ0M_1355_MONOMER or MetaCyc_GJ0M_1769_MONOMER or MetaCyc_GJ0M_2113_MONOMER

128. MNXR55229_i
   3 H(+) + acetyl-CoA(4-) + 3-hydroxyadipyl-CoA <=> CoA + 2-[(1R,6S)-1,6-dihydroxycyclohexa-2,4-dien-1-yl]acetyl-coA + 2 H2O  (intracellular)
   Genes: MetaCyc_GJ0M_1068_MONOMER or MetaCyc_GJ0M_1070_MONOMER or MetaCyc_GJ0M_1769_MONOMER or MetaCyc_GJ0M_2113_MONOMER

129. MNXR62028_i, EC 2.3.1.9
   CoA + 2-methylacetoacetyl-CoA(4-) <=> acetyl-CoA(4-) + propanoyl-CoA  (intracellular)
   Genes: MetaCyc_GJ0M_1642_MONOMER or MetaCyc_GJ0M_2224_MONOMER or MetaCyc_GJ0M_2366_MONOMER or MetaCyc_GJ0M_5138_MONOMER

130. MNXR61478_i, EC 2.3.3.5
   H2O + oxaloacetate + propanoyl-CoA <=> H(+) + CoA + (2S,3S)-2-methylcitrate(3-)  (intracellular)
   Genes: MetaCyc_GJ0M_2320_MONOMER

131. MNXR62625_i, EC 2.3.1.9
   CoA + β-ketovaleryl-CoA <=> acetyl-CoA(4-) + propanoyl-CoA  (intracellular)
   Genes: MetaCyc_GJ0M_1642_MONOMER or MetaCyc_GJ0M_2224_MONOMER or MetaCyc_GJ0M_2366_MONOMER or MetaCyc_GJ0M_5138_MONOMER

132. MNXR62675_i, EC 1.2.1.-
   H(+) + NADH(2-) + propanoyl-CoA <=> CoA + NAD(+) + propanal  (intracellular)
   Genes: MetaCyc_GJ0M_3061_MONOMER

133. Dihydrolipoamide:NAD+ oxidoreductase, EC 1.8.1.4
   H(+) + NADH(2-) + lipoamide <=> (R)-dihydrolipoamide + NAD(+)  (intracellular)
   Genes: MetaCyc_GJ0M_2975_MONOMER